UTI89 (PaulineGHG/aucomana): 2,3-dihydroxybenzoate biosynthesis
Organism: an organism or community that the file does not name
3 reactions and 7 genes.

1. menaquinone-specific isochorismate synthase (ISOCHORSYN-RXN)
   chorismate <-> isochorismate  (cytosol)
   Genes: (UTI89_C0595) or (UTI89_C2549)

2. 2,3-dihydro-2,3-dihydroxybenzoate synthetase, isochroismatase (ISOCHORMAT-RXN)
   H2O + isochorismate -> pyruvate + (2S,3S)-2,3-dihydroxy-2,3-dihydrobenzoate  (cytosol)
   Genes: (UTI89_C2071) or (UTI89_C0970) or (UTI89_C0597) or (UTI89_C1074)

3. 2,3-dihydro-2,3-dihydroxybenzoate (DHBDEHYD-RXN)
   (2S,3S)-2,3-dihydroxy-2,3-dihydrobenzoate + NAD+ -> 2,3-dihydroxybenzoate + NADH + H+  (cytosol)
   Genes: UTI89_C0598